One subsystem of 679190.3 (emmamglass/bacterialvaginosis_interactions), a genome-scale metabolic model of Hoylesella buccalis ATCC 35310: 74 reactions and 77 genes.
The model file names no subsystems; reactions are grouped by the subsystem or pathway that their identifiers have in BiGG, VMH, KEGG or MetaCyc, so a group may be only a fragment of its pathway.
Gene identifiers with a prefix, such as peo:AS203_06495, appear to be sequence matches in KEGG and can belong to other species.

1. 2'-Deoxyguanosine 5'-diphosphate:oxidized-thioredoxin, EC 1.17.4.1
   GDP + trdrd <=> dGDP + H2O + trdox  (cytosol)
   Genes: peo:AS203_06495 or pro:HMPREF0669_00685 or peo:AS203_11395

2. Dgmp Phosphotransferase, EC 2.7.4.12, 2.7.4.8
   ATP + H+ + dGMP <=> ADP + dGDP  (cytosol)
   Genes: pje:CRM71_01200

3. dATP:pyruvate O2-phosphotransferase, EC 2.7.1.40
   Phosphoenolpyruvate + H+ + dGDP <=> Pyruvate + dGTP  (cytosol)
   Genes: peo:AS203_08800

4. GTP:pyruvate 2-O-phosphotransferase, EC 2.7.1.40
   GDP + Phosphoenolpyruvate + H+ <=> Pyruvate + GTP  (cytosol)
   Genes: peo:AS203_08800

5. dATP:pyruvate 2-O-phosphotransferase, EC 2.7.1.40
   Phosphoenolpyruvate + H+ + dADP <=> Pyruvate + dATP  (cytosol)
   Genes: peo:AS203_08800

6. 2'-Deoxyadenosine 5'-Triphosphate:Oxydized-Thioredoxin 2'-Oxidoreductase, EC 1.17.4.2
   ATP + trdrd <=> H2O + dATP + trdox  (cytosol)
   Genes: cfm:BJL90_04050

7. 2'-Deoxyadenosine 5'-diphosphate:oxidized-thioredoxin, EC 1.17.4.1
   ADP + trdrd <=> dADP + H2O + trdox  (cytosol)
   Genes: peo:AS203_06495 or pro:HMPREF0669_00685 or peo:AS203_11395

8. Atp:Damp Phosphotransferase, EC 2.7.4.11, 2.7.4.3
   ATP + H+ + dAMP <=> ADP + dADP  (cytosol)
   Genes: pro:HMPREF0669_01107

9. 2'-Deoxyguanosine 5'-Triphosphate:Oxydized-Thioredoxin 2'-Oxidoreductase, EC 1.17.4.2
   GTP + trdrd <=> H2O + dGTP + trdox  (cytosol)
   Genes: cfm:BJL90_04050

10. dGTP triphosphohydrolase, EC 3.1.5.1
   H2O + dGTP <=> Triphosphate + Deoxyguanosine + H+  (cytosol)
   Genes: peo:AS203_12040

11. 2'-Deoxyguanosine 5'-triphosphate diphosphohydrolase, EC 3.6.1.-, 3.6.1.19
   H2O + dGTP => PPi + 2 H+ + dGMP  (cytosol)
   Genes: pmz:HMPREF0659_A5030 or bth:BT_4350

12. 2'-Deoxyguanosine 5'-monophosphate phosphohydrolase, EC 3.1.3.5
   dGMP + H2O => Deoxyguanosine + Phosphate  (cytosol)
   Genes: pdt:Prede_0894 or peo:AS203_09005 or dun:FDZ78_08885 or cts:Ctha_0342 or ibu:IB211_02952c or ari:UM93_12325 or gpa:GPA_27650 or mfn:Ga0123462_0850

13. 3.6.4.9-RXN, EC 3.6.1.15, 3.6.1.3, 3.6.1.5
   ATP + H2O => ADP + Phosphate + H+  (cytosol)
   Genes: carg:RSJ17_13455 or peo:AS203_09430 or cfm:BJL90_02685 or stc:str1585 or acg:AWM71_05755 or hvn:EI420_02310

14. Sulfate Adenylyltransferase, EC 2.7.7.4
   APS + PPi => Sulfate + ATP  (cytosol)
   Genes: swd:Swoo_1687 or rpb:RPB_1042 or aar:Acear_1950 or rpc:RPC_4017 or sulr:B649_04385 or mfn:Ga0123462_0407 or gur:Gura_3828 or bbt:BBta_6984 or rpe:RPE_1761

15. Diphosphate 5-Phospho-Alpha-D-Ribosyltransferase, EC 2.4.2.22, 2.4.2.7, 2.4.2.8
   Guanine + PRPP => GMP + PPi + H+  (cytosol)
   Genes: pit:PIN17_A1898 or pdt:Prede_0279 or pdn:HMPREF9137_0585

16. 5'-AMP nucleotidase, EC 3.1.3.5
   H2O + GMP <=> Guanosine + Phosphate  (cytosol)
   Genes: pdt:Prede_0894 or peo:AS203_09005 or dun:FDZ78_08885 or cts:Ctha_0342 or ibu:IB211_02952c or ari:UM93_12325 or gpa:GPA_27650 or mfn:Ga0123462_0850

17. ATP:guanosine 5'-phosphotransferase, EC 2.7.1.73
   ATP + Guanosine <=> ADP + H+ + GMP  (cytosol)
   Genes: mfc:BRM9_1693

18. Guanylate Kinase, EC 2.7.4.8
   ATP + H+ + GMP <=> ADP + GDP  (cytosol)
   Genes: pje:CRM71_01200

19. 5'-Nucleotidase, EC 3.1.3.5
   H2O + AMP => Adenosine + Phosphate  (cytosol)
   Genes: pdt:Prede_0894 or peo:AS203_09005 or dun:FDZ78_08885 or cts:Ctha_0342 or ibu:IB211_02952c or ari:UM93_12325 or gpa:GPA_27650 or mfn:Ga0123462_0850

20. ADENOSINE-KINASE-RXN, EC 2.7.1.20, 2.7.1.74
   ATP + Adenosine => ADP + AMP + H+  (cytosol)
   Genes: pru:PRU_2844 or poc:NCTC13071_02385

21. Purine Nucleoside Phosphorylase, EC 2.4.2.1
   Phosphate + Adenosine <=> Adenine + Ribose 1-phosphate  (cytosol)
   Genes: peo:AS203_02085

22. ADENPRIBOSYLTRAN-RXN, EC 2.4.2.7, 2.4.2.8
   Adenine + PRPP => PPi + AMP + H+  (cytosol)
   Genes: pdt:Prede_0279 or pdn:HMPREF9137_0585

23. Deoxyadenosine:orthophosphate ribosyltransferase, EC 2.4.2.1
   Adenine + deoxyribose-1-phosphate => Phosphate + Deoxyadenosine  (cytosol)
   Genes: peo:AS203_02085

24. ATP:deoxyadenosine 5'-phosphotransferase, EC 2.7.1.76
   ATP + Deoxyadenosine <=> ADP + H+ + dAMP  (cytosol)
   Genes: pru:PRU_2844 or poc:NCTC13071_02385

25. 2'-Deoxyadenosine 5'-monophosphate phosphohydrolase, EC 3.1.3.5
   dAMP + H2O => Deoxyadenosine + Phosphate  (cytosol)
   Genes: pdt:Prede_0894 or peo:AS203_09005 or dun:FDZ78_08885 or cts:Ctha_0342 or ibu:IB211_02952c or ari:UM93_12325 or gpa:GPA_27650 or mfn:Ga0123462_0850

26. Inosine:Phosphate Alpha-D-Ribosyltransferase, EC 2.4.2.1, 2.4.2.15
   HYXN + Ribose 1-phosphate => Phosphate + Inosine  (cytosol)
   Genes: peo:AS203_02085

27. 5'-AMP nucleotidase, EC 3.1.3.5, 3.1.3.99
   H2O + IMP <=> Inosine + Phosphate  (cytosol)
   Genes: pdt:Prede_0894 or peo:AS203_09005 or dun:FDZ78_08885 or cts:Ctha_0342 or ibu:IB211_02952c or ari:UM93_12325 or gpa:GPA_27650 or mfn:Ga0123462_0850

28. Inosine Kinase, EC 2.7.1.73
   ATP + Inosine <=> ADP + H+ + IMP  (cytosol)
   Genes: mfc:BRM9_1693

29. ADENYLOSUCCINATE-SYNTHASE-RXN, EC 6.3.4.4
   L-Aspartate + IMP + GTP => Adenylosuccinate + Phosphate + GDP + 2 H+  (cytosol)
   Genes: poc:NCTC13071_01665

30. 6-N-(1,2-dicarboxyethyl)AMP AMP-lyase, EC 4.3.2.2
   Adenylosuccinate <=> AMP + Fumarate  (cytosol)
   Genes: poc:NCTC13071_00309

31. 6-N-(1,2-Dicarboxyethyl)Amp Amp-Lyase, EC 4.3.2.2
   SAICAR <=> Fumarate + AICAR  (cytosol)
   Genes: poc:NCTC13071_00309

32. 10-Formyltetrahydrofolate:5'-phosphoribosyl-5-amino-4-, EC 2.1.2.3
   10-Formyltetrahydrofolate + AICAR <=> Tetrahydrofolate + FAICAR  (cytosol)
   Genes: alq:C7Y71_005445 or pit:PIN17_A1098

33. Phosphoribosylglycinamide Formyltransferase, EC 2.1.2.2
   10-Formyltetrahydrofolate + GAR <=> H+ + Tetrahydrofolate + N-Formyl-GAR  (cytosol)
   Genes: pit:PIN17_A1124

34. Phosphoribosylformylglycinamidine Synthase, EC 6.3.5.3
   H2O + ATP + L-Glutamine + N-Formyl-GAR => ADP + Phosphate + L-Glutamate + H+ + 5'-Phosphoribosylformylglycinamidine  (cytosol)
   Genes: poc:NCTC13071_02714

35. Phosphoribosylformylglycinamidine Cyclo-Ligase, EC 6.3.3.1
   5'-Phosphoribosylformylglycinamidine + ATP <=> AIR + ADP + Phosphate + H+  (cytosol)
   Genes: pru:PRU_0720

36. IMP 1,2-hydrolase (decyclizing), EC 2.1.2.3, 3.5.4.10
   FAICAR => H2O + IMP  (cytosol)
   Genes: alq:C7Y71_005445 or pit:PIN17_A1098

37. IMP dehydrogenase, EC 1.1.1.205
   H2O + NAD + IMP <=> NADH + H+ + XMP  (cytosol)
   Genes: pfus:ADJ77_00445 or nmo:Nmlp_3297

38. Xanthosine 5'-Phosphate Phosphohydrolase, EC 3.1.3.5
   H2O + XMP => Xanthosine + Phosphate  (cytosol)
   Genes: pdt:Prede_0894 or peo:AS203_09005 or dun:FDZ78_08885 or cts:Ctha_0342 or ibu:IB211_02952c or ari:UM93_12325 or gpa:GPA_27650 or mfn:Ga0123462_0850

39. Gmp Synthetase, EC 6.3.4.1, 6.3.5.2
   ATP + NH3 + XMP => PPi + AMP + 3 H+ + GMP  (cytosol)
   Genes: peo:AS203_04955

40. GMP synthase, EC 6.3.5.2
   H2O + ATP + L-Glutamine + XMP => PPi + AMP + L-Glutamate + 3 H+ + GMP  (cytosol)
   Genes: peo:AS203_04955

41. Xanthosine:Orthophosphate Ribosyltransferase, EC 2.4.2.-, 2.4.2.1
   XAN + Ribose 1-phosphate => Phosphate + Xanthosine  (cytosol)
   Genes: peo:AS203_02085

42. Purine Nucleoside Phosphorylase, EC 2.4.2.1, 2.4.2.15
   Guanine + Ribose 1-phosphate => Phosphate + Guanosine  (cytosol)
   Genes: peo:AS203_02085

43. APS:ATP adenylyltransferase, EC 2.7.7.53
   ATP + APS => AppppA + Sulfate + H+  (cytosol)
   Genes: csph:CSPHI_06035

44. P1,P4-Bis(5'-Adenosyl)-Tetraphosphate Adenylohydrolase, EC 3.6.1.17, 3.6.1.61
   H2O + AppppA <=> ATP + AMP + H+  (cytosol)
   Genes: ccai:NAS2_1117

45. ADP:ATP adenylyltransferase, EC 2.7.7.53
   ATP + ADP => Phosphate + H+ + AppppA  (cytosol)
   Genes: csph:CSPHI_06035

46. Adenylylsulfate Kinase, EC 2.7.1.25
   ATP + APS <=> 3-phosphoadenylylsulfate + ADP + H+  (cytosol)
   Genes: rpb:RPB_1042 or aar:Acear_1950 or rpc:RPC_4017 or gur:Gura_3828 or bbt:BBta_6984 or rpe:RPE_1761

47. Adenylate Cyclase, Nucleus, EC 4.6.1.1
   ATP => PPi + H+ + cAMP  (cytosol)
   Genes: rhl:LPU83_pLPU83d0820 or cyc:PCC7424_5004 or sulr:B649_05835 or marb:CJ263_19585 or bof:FQV39_14950 or rga:RGR602_CH00817 or pdt:Prede_0122 or lfs:HFV01_24045 or ter:Tery_3412

48. Adenosine 3',5'-Phosphate 5'-Nucleotidohydrolase, Nucleus, EC 3.1.4.17, 3.1.4.53
   cAMP + H2O => AMP + H+  (cytosol)
   Genes: nga:Ngar_c25140 or dao:Desac_2248 or zmo:ZMO0131

49. Guanylate Cyclase, Nucleus, EC 4.6.1.1, 4.6.1.2
   GTP => cGMP + PPi + H+  (cytosol)
   Genes: rhl:LPU83_pLPU83d0820 or cyc:PCC7424_5004 or sulr:B649_05835 or marb:CJ263_19585 or bof:FQV39_14950 or rga:RGR602_CH00817 or pdt:Prede_0122 or lfs:HFV01_24045 or ter:Tery_3412

50. 2',3'-Cyclic GMP 3'-nucleotidohydrolase, EC 3.1.4.16
   2',3'-Cyclic GMP + H2O <=> Gp + H+  (cytosol)
   Genes: cts:Ctha_0342 or ibu:IB211_02952c or peo:AS203_04765

51. 3'-nucleotidase (GMP), EC 3.1.3.6
   H2O + Gp => Phosphate + Guanosine  (cytosol)
   Genes: cts:Ctha_0342 or ibu:IB211_02952c or peo:AS203_04765

52. 2',3'-Cyclic AMP 3'-nucleotidohydrolase, EC 3.1.4.16
   2',3'-Cyclic AMP + H2O <=> 3'-AMP + H+  (cytosol)
   Genes: cts:Ctha_0342 or ibu:IB211_02952c or peo:AS203_04765

53. 3'-Adenosine monophosphate phosphohydrolase, EC 3.1.3.6
   H2O + 3'-AMP => Phosphate + Adenosine  (cytosol)
   Genes: cts:Ctha_0342 or ibu:IB211_02952c or peo:AS203_04765

54. 2'-Deoxyinosine-5'-triphosphate pyrophosphohydrolase, EC 3.6.1.-, 3.6.1.19
   dITP + H2O => dIMP + PPi + 2 H+  (cytosol)
   Genes: pmz:HMPREF0659_A5030 or bth:BT_4350

55. GTP diphosphohydrolase (diphosphate-forming), EC 3.6.1.19, 3.6.1.8
   H2O + GTP => PPi + 2 H+ + GMP  (cytosol)
   Genes: pmz:HMPREF0659_A5030 or bth:BT_4350

56. Inosine 5'-triphosphate pyrophosphohydrolase, EC 3.6.1.-, 3.6.1.19, 3.6.1.8
   H2O + ITP => PPi + 2 H+ + IMP  (cytosol)
   Genes: pmz:HMPREF0659_A5030 or bth:BT_4350

57. Glutamine Ribosylpyrophosphate 5-Phosphate Amidotransferase, EC 2.4.2.14
   H2O + L-Glutamine + PRPP => 5-Phosphoribosylamine + PPi + L-Glutamate + H+  (cytosol)
   Genes: peo:AS203_04410

58. Phosphoribosylglycinamide Synthetase, EC 6.3.4.13
   ATP + Glycine + 5-Phosphoribosylamine => ADP + Phosphate + H+ + GAR  (cytosol)
   Genes: pmz:HMPREF0659_A6752

59. Phosphoribosylaminoimidazole-Succinocarboxamide Synthetase, EC 6.3.2.6
   5'-Phosphoribosyl-4-carboxy-5-aminoimidazole + ATP + L-Aspartate => ADP + Phosphate + 2 H+ + SAICAR  (cytosol)
   Genes: pje:CRM71_10900

60. 5-carboxyamino-1-(5-phospho-D-ribosyl)imidazole carboxymutase, EC 5.4.99.18
   5'-Phosphoribosyl-4-carboxy-5-aminoimidazole => 5-phosphoribosyl-5-carboxyaminoimidazole + H+  (cytosol)
   Genes: peo:AS203_11005

61. P1,P4-Bis(5'-nucleosyl)-tetraphosphate nucleotidohydrolase, EC 3.6.1.17
   XppppX + H2O => H+ + XMP + XTP  (cytosol)
   Genes: ccai:NAS2_1117

62. XTP pyrophosphohydrolase, EC 3.6.1.-, 3.6.1.19, 3.6.1.66
   XTP + H2O => PPi + 2 H+ + XMP  (cytosol)
   Genes: pmz:HMPREF0659_A5030 or bth:BT_4350

63. Bis(5'-Nucleosyl)-Tetraphosphatase (Asymmetrical), EC 3.6.1.17
   GppppG + H2O => GTP + H+ + GMP  (cytosol)
   Genes: ccai:NAS2_1117

64. Gtp Diphosphokinase, EC 2.7.6.5
   ATP + GTP <=> AMP + 2 H+ + Guanosine 5'-triphosphate,3'-diphosphate  (cytosol)
   Genes: awu:BEN71_09365 or poc:NCTC13071_00164 or poc:NCTC13071_01126

65. Guanosine-5'-Triphosphate,3'-Diphosphate Pyrophosphatase, EC 3.6.1.11, 3.6.1.40
   Guanosine 5'-triphosphate,3'-diphosphate + H2O => Guanosine 3',5'-bis(diphosphate) + Phosphate + H+  (cytosol)
   Genes: bvu:BVU_2991 or tid:Thein_0147

66. Guanosine-3',5'-bis(diphosphate) 3'-pyrophosphohydrolase, EC 3.1.7.2
   H2O + Guanosine 3',5'-bis(diphosphate) => PPi + GDP  (cytosol)
   Genes: blab:EYS05_04165 or awu:BEN71_09365 or poc:NCTC13071_00164 or poc:NCTC13071_01126

67. Adenylokinase, EC 2.7.4.3
   ATP + AMP + H+ <=> 2 ADP  (cytosol)
   Genes: pro:HMPREF0669_01107

68. Hypoxanthine Phosphoribosyltransferase, EC 2.4.2.8
   HYXN + PRPP => PPi + H+ + IMP  (cytosol)
   Genes: pdt:Prede_0279

69. Adp-Ribose Pyrophosphatase, EC 3.6.1.-, 3.6.1.13, 3.6.1.21
   ADPribose + H2O => AMP + 2 H+ + ribose-5-phosphate  (cytosol)
   Genes: pfus:ADJ77_02630

70. 1-(5'-Phosphoribosyl)-5-Amino-4-Imidazolecarboxamide:Pyrophosphate Phosphoribosyltransferase, EC 2.4.2.7
   5-Amino-4-imidazolecarboxyamide + PRPP => AICAR + PPi + H+  (cytosol)
   Genes: pdn:HMPREF9137_0585

71. Guanine Deaminase, EC 3.5.4.3
   H2O + H+ + Guanine => NH3 + XAN  (cytosol)
   Genes: peo:AS203_01020

72. Xmp:Pyrophosphate Phosphoribosyltransferase, EC 2.4.2.22, 2.4.2.8
   XAN + PRPP => XMP + PPi + H+  (cytosol)
   Genes: pit:PIN17_A1898 or pdt:Prede_0279

73. Deoxyguanosine:orthophosphate ribosyltransferase, EC 2.4.2.1, 2.4.2.4
   Guanine + deoxyribose-1-phosphate => Phosphate + Deoxyguanosine  (cytosol)
   Genes: peo:AS203_02085

74. Deoxyinosine:orthophosphate ribosyltransferase, EC 2.4.2.1, 2.4.2.4
   HYXN + deoxyribose-1-phosphate => Deoxyinosine + Phosphate  (cytosol)
   Genes: peo:AS203_02085

Subsystem: Purine metabolism